Pathway: Purine metabolism - Staphylococcus aureus subsp. aureus 6850 (MSSA)
KEGG pathway saue00230
Organism: Staphylococcus aureus subsp. aureus 6850 (MSSA) (Prokaryotes > Bacteria > Bacilli > Staphylococcus)
The steps and any description are KEGG's general ones. This genome's genes are matched to them by orthology.
Class: Metabolism > Nucleotide metabolism

## De novo purine biosynthesis, PRPP + glutamine => IMP (module M00048, complete in this genome)
1. 5-Phospho-alpha-D-ribose 1-diphosphate + L-Glutamine => 5-Phosphoribosylamine. 5-Phosphoribosylamine + Diphosphate + L-Glutamate <=> L-Glutamine + 5-Phospho-alpha-D-ribose 1-diphosphate + H2O (R01072, EC 2.4.2.14). Catalysed by amidophosphoribosyltransferase: purF (RSAU_000957).
2. 5-Phosphoribosylamine => 5'-Phosphoribosylglycinamide. ATP + 5-Phosphoribosylamine + Glycine <=> ADP + Orthophosphate + 5'-Phosphoribosylglycinamide (R04144, EC 6.3.4.13). Catalysed by phosphoribosylamine---glycine ligase: purD (RSAU_000961).
3. 5'-Phosphoribosylglycinamide => 5'-Phosphoribosyl-N-formylglycinamide. 10-Formyltetrahydrofolate + 5'-Phosphoribosylglycinamide <=> Tetrahydrofolate + 5'-Phosphoribosyl-N-formylglycinamide (R04325, EC 2.1.2.2). Catalysed by phosphoribosylglycinamide formyltransferase 1: purN (RSAU_000959).
4. 5'-Phosphoribosyl-N-formylglycinamide => 2-(Formamido)-N1-(5'-phosphoribosyl)acetamidine. ATP + 5'-Phosphoribosyl-N-formylglycinamide + L-Glutamine + H2O <=> ADP + Orthophosphate + 2-(Formamido)-N1-(5'-phosphoribosyl)acetamidine + L-Glutamate (R04463, EC 6.3.5.3). Catalysed by phosphoribosylformylglycinamidine synthase subunit PurS: purS (RSAU_000954); phosphoribosylformylglycinamidine synthase subunit PurQ / glutaminase: purQ (RSAU_000955); phosphoribosylformylglycinamidine synthase subunit PurL: purL (RSAU_000956).
5. 2-(Formamido)-N1-(5'-phosphoribosyl)acetamidine => Aminoimidazole ribotide. ATP + 2-(Formamido)-N1-(5'-phosphoribosyl)acetamidine <=> ADP + Orthophosphate + Aminoimidazole ribotide (R04208, EC 6.3.3.1). Catalysed by phosphoribosylformylglycinamidine cyclo-ligase: purM (RSAU_000958).
6. Aminoimidazole ribotide => 5-Carboxyamino-1-(5-phospho-D-ribosyl)imidazole. ATP + Aminoimidazole ribotide + HCO3- <=> ADP + Orthophosphate + 5-Carboxyamino-1-(5-phospho-D-ribosyl)imidazole (R07404, EC 6.3.4.18). Catalysed by 5-(carboxyamino)imidazole ribonucleotide synthase: purK (RSAU_000952).
7. 5-Carboxyamino-1-(5-phospho-D-ribosyl)imidazole <=> 1-(5-Phospho-D-ribosyl)-5-amino-4-imidazolecarboxylate (R07405, EC 5.4.99.18). Catalysed by 5-(carboxyamino)imidazole ribonucleotide mutase: purE (RSAU_000951).
8. 1-(5-Phospho-D-ribosyl)-5-amino-4-imidazolecarboxylate <=> 1-(5'-Phosphoribosyl)-5-amino-4-(N-succinocarboxamide)-imidazole. ATP + 1-(5-Phospho-D-ribosyl)-5-amino-4-imidazolecarboxylate + L-Aspartate <=> ADP + Orthophosphate + 1-(5'-Phosphoribosyl)-5-amino-4-(N-succinocarboxamide)-imidazole (R04591, EC 6.3.2.6). Catalysed by phosphoribosylaminoimidazole-succinocarboxamide synthase: purC (RSAU_000953).
9. 1-(5'-Phosphoribosyl)-5-amino-4-(N-succinocarboxamide)-imidazole <=> 1-(5'-Phosphoribosyl)-5-amino-4-imidazolecarboxamide. 1-(5'-Phosphoribosyl)-5-amino-4-(N-succinocarboxamide)-imidazole <=> Fumarate + 1-(5'-Phosphoribosyl)-5-amino-4-imidazolecarboxamide (R04559, EC 4.3.2.2). Catalysed by adenylosuccinate lyase: purB (RSAU_001795).
10. 1-(5'-Phosphoribosyl)-5-amino-4-imidazolecarboxamide => 1-(5'-Phosphoribosyl)-5-formamido-4-imidazolecarboxamide. 10-Formyltetrahydrofolate + 1-(5'-Phosphoribosyl)-5-amino-4-imidazolecarboxamide <=> Tetrahydrofolate + 1-(5'-Phosphoribosyl)-5-formamido-4-imidazolecarboxamide (R04560, EC 2.1.2.3). Catalysed by phosphoribosylaminoimidazolecarboxamide formyltransferase / IMP cyclohydrolase: purH (RSAU_000960).
11. 1-(5'-Phosphoribosyl)-5-formamido-4-imidazolecarboxamide <=> IMP. IMP + H2O <=> 1-(5'-Phosphoribosyl)-5-formamido-4-imidazolecarboxamide (R01127, EC 3.5.4.10). Catalysed by phosphoribosylaminoimidazolecarboxamide formyltransferase / IMP cyclohydrolase: purH.

## Guanine ribonucleotide biosynthesis, IMP => GDP,GTP (module M00050, complete in this genome)
1. IMP => Xanthosine 5'-phosphate. IMP + NAD+ + H2O <=> Xanthosine 5'-phosphate + NADH + H+ (R01130, EC 1.1.1.205). Catalysed by IMP dehydrogenase: guaB (RSAU_000334).
2. Xanthosine 5'-phosphate => GMP. ATP + Xanthosine 5'-phosphate + Ammonia <=> AMP + Diphosphate + GMP (R01230, EC 6.3.5.2). Catalysed by GMP synthase (glutamine-hydrolysing): guaA (RSAU_000335). Alternatively: ATP + Xanthosine 5'-phosphate + L-Glutamine + H2O <=> AMP + Diphosphate + GMP + L-Glutamate (R01231, EC 6.3.5.2). Catalysed by GMP synthase (glutamine-hydrolysing): guaA.
3. GMP <=> GDP. ATP + GMP <=> ADP + GDP (R00332, EC 2.7.4.8). Catalysed by guanylate kinase: gmk (RSAU_001091).
4. GDP <=> GTP. ATP + GDP <=> ADP + GTP (R00330, EC 2.7.4.6). Catalysed by nucleoside-diphosphate kinase: ndk (RSAU_001339).

## Adenine ribonucleotide biosynthesis, IMP => ADP,ATP (module M00049, complete in this genome)
1. IMP => N6-(1,2-Dicarboxyethyl)-AMP. GTP + IMP + L-Aspartate <=> GDP + Orthophosphate + N6-(1,2-Dicarboxyethyl)-AMP (R01135, EC 6.3.4.4). Catalysed by adenylosuccinate synthase: purA (RSAU_000017).
2. N6-(1,2-Dicarboxyethyl)-AMP => AMP. N6-(1,2-Dicarboxyethyl)-AMP <=> Fumarate + AMP (R01083, EC 4.3.2.2). Catalysed by adenylosuccinate lyase: purB.
3. AMP <=> ADP. ATP + AMP <=> 2 ADP (R00127, EC 2.7.4.3). Catalysed by adenylate kinase: adk (RSAU_002065).
4. ADP <=> ATP. ATP + NDP <=> ADP + Nucleoside triphosphate (R00331, EC 2.7.4.6). Catalysed by nucleoside-diphosphate kinase: ndk.

## Deoxyribonucleotide biosynthesis, ADP/GDP/CDP/UDP => dATP/dGTP/dCTP/dUTP (module M00053, complete in this genome)
1. ADP => dADP. dADP + Thioredoxin disulfide + H2O <=> Thioredoxin + ADP (R02017, EC 1.17.4.1). Catalysed by ribonucleoside-diphosphate reductase alpha chain: nrdE (RSAU_000706); ribonucleoside-diphosphate reductase beta chain: nrdF (RSAU_000707).
2. dADP <=> dATP. ATP + dADP <=> ADP + dATP (R01137, EC 2.7.4.6). Catalysed by nucleoside-diphosphate kinase: ndk.
3. New starting compound: GDP => dGDP. dGDP + Thioredoxin disulfide + H2O <=> GDP + Thioredoxin (R02019, EC 1.17.4.1). Catalysed by ribonucleoside-diphosphate reductase alpha chain: nrdE; ribonucleoside-diphosphate reductase beta chain: nrdF.
4. dGDP <=> dGTP. ATP + dGDP <=> ADP + dGTP (R01857, EC 2.7.4.6). Catalysed by nucleoside-diphosphate kinase: ndk.
5. New starting compound: CDP => dCDP. dCDP + Thioredoxin disulfide + H2O <=> Thioredoxin + CDP (R02024, EC 1.17.4.1). Catalysed by ribonucleoside-diphosphate reductase alpha chain: nrdE; ribonucleoside-diphosphate reductase beta chain: nrdF.
6. dCDP => dCTP. ATP + dCDP <=> ADP + dCTP (R02326, EC 2.7.4.6). Catalysed by nucleoside-diphosphate kinase: ndk.
7. New starting compound: UDP => dUDP. dUDP + Thioredoxin disulfide + H2O <=> Thioredoxin + UDP (R02018, EC 1.17.4.1). Catalysed by ribonucleoside-diphosphate reductase alpha chain: nrdE; ribonucleoside-diphosphate reductase beta chain: nrdF.
8. dUDP => dUTP. ATP + dUDP <=> ADP + dUTP (R02331, EC 2.7.4.6). Catalysed by nucleoside-diphosphate kinase: ndk.

## Further reactions
* Adenosine => Inosine. Adenosine + H2O <=> Inosine + Ammonia (R01560, EC 3.5.4.4). Catalysed by purine-nucleoside/S-methyl-5'-thioadenosine phosphorylase / adenosine deaminase: RSAU_001068.
* Inosine <=> Hypoxanthine. Inosine + Orthophosphate <=> Hypoxanthine + alpha-D-Ribose 1-phosphate (R01863, EC 2.4.2.1). Catalysed by purine-nucleoside phosphorylase: deoD1 (RSAU_000090), deoD2 (RSAU_001976); purine-nucleoside/S-methyl-5'-thioadenosine phosphorylase / adenosine deaminase: RSAU_001068.
* Guanosine <=> Guanine. Guanosine + Orthophosphate <=> Guanine + alpha-D-Ribose 1-phosphate (R02147, EC 2.4.2.1). Catalysed by purine-nucleoside phosphorylase: deoD1, deoD2; purine-nucleoside/S-methyl-5'-thioadenosine phosphorylase / adenosine deaminase: RSAU_001068.
* D-Ribose 5-phosphate => 5-Phospho-alpha-D-ribose 1-diphosphate. ATP + D-Ribose 5-phosphate <=> AMP + 5-Phospho-alpha-D-ribose 1-diphosphate (R01049, EC 2.7.6.1). Catalysed by ribose-phosphate pyrophosphokinase: prsA (RSAU_000439).
* 1-(5'-Phosphoribosyl)-5-amino-4-imidazolecarboxamide <=> 5-Amino-4-imidazolecarboxyamide. 1-(5'-Phosphoribosyl)-5-amino-4-imidazolecarboxamide + Diphosphate <=> 5-Amino-4-imidazolecarboxyamide + 5-Phospho-alpha-D-ribose 1-diphosphate (R04378, EC 2.4.2.7). Catalysed by adenine phosphoribosyltransferase: apt (RSAU_001496).
* Hypoxanthine => IMP. IMP + Diphosphate <=> Hypoxanthine + 5-Phospho-alpha-D-ribose 1-diphosphate (R01132, EC 2.4.2.8). Catalysed by hypoxanthine phosphoribosyltransferase: hpt (RSAU_000449).
* Adenine <=> Deoxyadenosine. Deoxyadenosine + Orthophosphate <=> Adenine + 2-Deoxy-D-ribose 1-phosphate (R02557, EC 2.4.2.1). Catalysed by purine-nucleoside phosphorylase: deoD1, deoD2.
* Deoxyadenosine => dAMP. ATP + Deoxyadenosine <=> ADP + dAMP (R02089, EC 2.7.1.76). Catalysed by deoxyadenosine/deoxycytidine kinase: RSAU_000508.
* dAMP <=> dADP. ATP + dAMP <=> ADP + dADP (R01547, EC 2.7.4.3). Catalysed by adenylate kinase: adk.
* Deoxyinosine <=> Hypoxanthine. Deoxyinosine + Orthophosphate <=> Hypoxanthine + 2-Deoxy-D-ribose 1-phosphate (R02748, EC 2.4.2.1). Catalysed by purine-nucleoside phosphorylase: deoD1, deoD2.
* AMP <=> Adenine. AMP + Diphosphate <=> Adenine + 5-Phospho-alpha-D-ribose 1-diphosphate (R00190, EC 2.4.2.7). Catalysed by adenine phosphoribosyltransferase: apt.
* Adenosine <=> Adenine. Adenosine + Orthophosphate <=> Adenine + alpha-D-Ribose 1-phosphate (R01561, EC 2.4.2.1). Catalysed by purine-nucleoside phosphorylase: deoD1, deoD2; purine-nucleoside/S-methyl-5'-thioadenosine phosphorylase / adenosine deaminase: RSAU_001068.
* Xanthine => Xanthosine 5'-phosphate. Xanthosine 5'-phosphate + Diphosphate <=> Xanthine + 5-Phospho-alpha-D-ribose 1-diphosphate (R02142, EC 2.4.2.22, 2.4.2.8). Catalysed by hypoxanthine phosphoribosyltransferase: hpt; xanthine phosphoribosyltransferase: xpt (RSAU_000332).
* Xanthosine <=> Xanthine. Xanthosine + Orthophosphate <=> Xanthine + alpha-D-Ribose 1-phosphate (R02297, EC 2.4.2.1). Catalysed by purine-nucleoside phosphorylase: deoD1, deoD2.
* Urea => HCO3- + Ammonia. Urea + 2 H2O <=> HCO3- + 2 Ammonia (R13420, EC 3.5.1.5). Catalysed by urease subunit alpha: ureC (RSAU_002123); urease subunit beta: ureB (RSAU_002122); urease subunit gamma: ureA (RSAU_002121).
* Carbamoyl phosphate => HCO3- + Ammonia. ATP + Ammonia + HCO3- <=> ADP + Carbamoyl phosphate + H2O (R00150, EC 2.7.2.2). Catalysed by carbamate kinase: arcC1 (RSAU_001050), arcC (RSAU_002475).
* P1,P4-Bis(5'-adenosyl)tetraphosphate => ADP. P1,P4-Bis(5'-adenosyl)tetraphosphate + H2O <=> 2 ADP (R00125, EC 3.6.1.41). Catalysed by bis(5'-nucleosyl)-tetraphosphatase (symmetrical): RSAU_001457.
* ATP => dATP. ATP + Formate <=> dATP + CO2 + H2O (R11634, EC 1.1.98.6). Catalysed by ribonucleoside-triphosphate reductase (formate): nrdD (RSAU_002458).
* GMP => IMP. IMP + Ammonia + NADP+ <=> GMP + NADPH + H+ (R01134, EC 1.7.1.7). Catalysed by GMP reductase: guaC (RSAU_001219).
* Guanine => GMP. GMP + Diphosphate <=> Guanine + 5-Phospho-alpha-D-ribose 1-diphosphate (R01229, EC 2.4.2.22, 2.4.2.8). Catalysed by hypoxanthine phosphoribosyltransferase: hpt; xanthine phosphoribosyltransferase: xpt.
* dGTP => dGMP. dGTP + H2O <=> dGMP + Diphosphate (R01855, EC 3.6.1.-). Catalysed by XTP/dITP diphosphohydrolase: RSAU_001035.
* Deoxyguanosine <=> dGMP. ATP + Deoxyguanosine <=> ADP + dGMP (R01967, EC 2.7.1.113). Catalysed by deoxyguanosine kinase: RSAU_000509.
* dGMP <=> dGDP. ATP + dGMP <=> ADP + dGDP (R02090, EC 2.7.4.8). Catalysed by guanylate kinase: gmk.
* N6-Succino-2-amino-2'-deoxyadenylate => dZMP. N6-Succino-2-amino-2'-deoxyadenylate <=> dZMP + Fumarate (R12851, EC 4.3.2.2). Catalysed by adenylosuccinate lyase: purB.
* dZMP => dZDP. dZMP + ATP <=> dZDP + ADP (R12852, EC 2.7.4.8). Catalysed by guanylate kinase: gmk.
* dZDP => dZTP. dZDP + ATP <=> dZTP + ADP (R12853, EC 2.7.4.6). Catalysed by nucleoside-diphosphate kinase: ndk.
* Deoxyguanosine <=> Guanine. Deoxyguanosine + Orthophosphate <=> Guanine + 2-Deoxy-D-ribose 1-phosphate (R01969, EC 2.4.2.1). Catalysed by purine-nucleoside phosphorylase: deoD1, deoD2.
* GTP => Guanosine 3'-diphosphate 5'-triphosphate. ATP + GTP <=> AMP + Guanosine 3'-diphosphate 5'-triphosphate (R00429, EC 2.7.6.5). Catalysed by GTP diphosphokinase / guanosine-3',5'-bis(diphosphate) 3'-diphosphatase: relA (RSAU_001495); GTP pyrophosphokinase: relA1 (RSAU_000884), RSAU_002346.
* Guanosine 3',5'-bis(diphosphate) <=> GDP. Guanosine 3',5'-bis(diphosphate) + H2O <=> GDP + Diphosphate (R00336, EC 3.1.7.2). Catalysed by GTP diphosphokinase / guanosine-3',5'-bis(diphosphate) 3'-diphosphatase: relA.
* GTP => dGTP. GTP + Formate <=> dGTP + CO2 + H2O (R11633, EC 1.1.98.6). Catalysed by ribonucleoside-triphosphate reductase (formate): nrdD.
* IDP <=> ITP. ATP + IDP <=> ADP + ITP (R00722, EC 2.7.4.6). Catalysed by nucleoside-diphosphate kinase: ndk.
* ITP => IMP. ITP + H2O <=> IMP + Diphosphate (R00720, EC 3.6.1.66). Catalysed by XTP/dITP diphosphohydrolase: RSAU_001035.
* ADP-ribose => D-Ribose 5-phosphate. ADP-ribose + H2O <=> AMP + D-Ribose 5-phosphate (R01054, EC 3.6.1.13, 3.6.1.-). Catalysed by ADP-ribose diphosphatase: RSAU_001367.
* alpha-D-Ribose 1-phosphate <=> D-Ribose 5-phosphate (R01057, EC 5.4.2.2, 5.4.2.7). Catalysed by phosphoglucomutase: RSAU_002334; phosphopentomutase: deoB (RSAU_000093).
* XTP => Xanthosine 5'-phosphate. XTP + H2O <=> Xanthosine 5'-phosphate + Diphosphate (R02720, EC 3.6.1.66). Catalysed by XTP/dITP diphosphohydrolase: RSAU_001035.
* dIDP <=> dITP. ATP + dIDP <=> ADP + dITP (R03530, EC 2.7.4.6). Catalysed by nucleoside-diphosphate kinase: ndk.
* dITP => 2'-Deoxyinosine 5'-phosphate. dITP + H2O <=> 2'-Deoxyinosine 5'-phosphate + Diphosphate (R03531, EC 3.6.1.66). Catalysed by XTP/dITP diphosphohydrolase: RSAU_001035.
* 2',3'-Cyclic AMP => 3'-AMP. 2',3'-Cyclic AMP + H2O <=> 3'-AMP (R03537, EC 3.1.4.16). Catalysed by 2',3'-cyclic-nucleotide 2'-phosphodiesterase / 3'-nucleotidase: cpdB (RSAU_000099); 2',3'-cyclic-nucleotide 2'-phosphodiesterase: RSAU_001171.
* 3'-AMP => Adenosine. 3'-AMP + H2O <=> Adenosine + Orthophosphate (R01562, EC 3.1.3.6). Catalysed by 2',3'-cyclic-nucleotide 2'-phosphodiesterase / 3'-nucleotidase: cpdB.
* 2',3'-Cyclic GMP => Guanosine 3'-phosphate. 2',3'-Cyclic GMP + H2O <=> Guanosine 3'-phosphate (R05135, EC 3.1.4.16). Catalysed by 2',3'-cyclic-nucleotide 2'-phosphodiesterase / 3'-nucleotidase: cpdB; 2',3'-cyclic-nucleotide 2'-phosphodiesterase: RSAU_001171.
* Guanosine 3'-phosphate => Guanosine. Guanosine 3'-phosphate + H2O <=> Guanosine + Orthophosphate (R02148, EC 3.1.3.6). Catalysed by 2',3'-cyclic-nucleotide 2'-phosphodiesterase / 3'-nucleotidase: cpdB.

## Modules complete in this genome
* De novo purine biosynthesis, PRPP + glutamine => IMP (M00048)
* Adenine ribonucleotide biosynthesis, IMP => ADP,ATP (M00049)
* Guanine ribonucleotide biosynthesis, IMP => GDP,GTP (M00050)
* Deoxyribonucleotide biosynthesis, ADP/GDP/CDP/UDP => dATP/dGTP/dCTP/dUTP (M00053)
* PRPP biosynthesis, ribose-5P => PRPP (M00005)
